# Metabolic pathways - Vibrio cholerae O1 El Tor FJ147 (part 2 of 7)
KEGG pathway vcf01100
Organism: Vibrio cholerae O1 El Tor FJ147 (Prokaryotes > Bacteria > other Gammaproteobacteria > Vibrio)
Derived from the reference map by orthology, which does not show that the pathway is active here.

[KDO2-lipid A biosynthesis, Raetz pathway, LpxL-LpxM type (module M00060, complete in this genome)]
4) UDP-2,3-bis(3-hydroxytetradecanoyl)glucosamine <=> Lipid X. UDP-2,3-bis(3-hydroxytetradecanoyl)glucosamine + H2O <=> UMP + Lipid X (R04549, EC 3.6.1.54). Catalysed by UDP-2,3-diacylglucosamine hydrolase: IR04_14415.
5) UDP-2,3-bis(3-hydroxytetradecanoyl)glucosamine + Lipid X <=> Lipid A disaccharide. UDP-2,3-bis(3-hydroxytetradecanoyl)glucosamine + Lipid X <=> UDP + Lipid A disaccharide (R04606, EC 2.4.1.182). Catalysed by lipid-A-disaccharide synthase: lpxB (IR04_16375).
6) Lipid A disaccharide <=> 2,3,2'3'-Tetrakis(3-hydroxytetradecanoyl)-D-glucosaminyl-1,6-beta-D-glucosamine 1,4'-bisphosphate. ATP + Lipid A disaccharide <=> ADP + 2,3,2'3'-Tetrakis(3-hydroxytetradecanoyl)-D-glucosaminyl-1,6-beta-D-glucosamine 1,4'-bisphosphate (R04657, EC 2.7.1.130). Catalysed by tetraacyldisaccharide 4'-kinase: lpxK (IR04_14550).
7) 2,3,2'3'-Tetrakis(3-hydroxytetradecanoyl)-D-glucosaminyl-1,6-beta-D-glucosamine 1,4'-bisphosphate <=> 3-Deoxy-D-manno-octulosonyl-lipid IV(A). 2,3,2'3'-Tetrakis(3-hydroxytetradecanoyl)-D-glucosaminyl-1,6-beta-D-glucosamine 1,4'-bisphosphate + CMP-3-deoxy-D-manno-octulosonate <=> 3-Deoxy-D-manno-octulosonyl-lipid IV(A) + CMP (R04658, EC 2.4.99.12). Catalysed by 3-deoxy-D-manno-octulosonic-acid transferase: IR04_06090.
8) 3-Deoxy-D-manno-octulosonyl-lipid IV(A) <=> KDO2-lipid IVA. 3-Deoxy-D-manno-octulosonyl-lipid IV(A) + CMP-3-deoxy-D-manno-octulosonate <=> KDO2-lipid IVA + CMP (R05074, EC 2.4.99.13). Catalysed by 3-deoxy-D-manno-octulosonic-acid transferase: IR04_06090.
9) KDO2-lipid IVA <=> Lauroyl-KDO2-lipid IV(A). Dodecanoyl-[acyl-carrier protein] + KDO2-lipid IVA <=> Lauroyl-KDO2-lipid IV(A) + Acyl-carrier protein (R05146, EC 2.3.1.241). Catalysed by Kdo2-lipid IVA lauroyltransferase/acyltransferase: IR04_05995.
10) Lauroyl-KDO2-lipid IV(A) <=> KDO2-lipid A. Tetradecanoyl-[acp] + Lauroyl-KDO2-lipid IV(A) <=> KDO2-lipid A + Acyl-carrier protein (R05075, EC 2.3.1.243). Catalysed by lauroyl-Kdo2-lipid IVA myristoyltransferase: IR04_05990.

[Lysine biosynthesis, succinyl-DAP pathway, aspartate => lysine (module M00016, complete in this genome)]
1) L-Aspartate <=> 4-Phospho-L-aspartate. ATP + L-Aspartate <=> ADP + 4-Phospho-L-aspartate (R00480, EC 2.7.2.4). Catalysed by aspartate kinase: IR04_03585, IR04_06925, IR04_07675; bifunctional aspartokinase / homoserine dehydrogenase 1: thrA (IR04_16915); bifunctional aspartokinase / homoserine dehydrogenase 2: metL (IR04_18470).
2) 4-Phospho-L-aspartate <=> L-Aspartate 4-semialdehyde. L-Aspartate 4-semialdehyde + Orthophosphate + NADP+ <=> 4-Phospho-L-aspartate + NADPH + H+ (R02291, EC 1.2.1.11). Catalysed by aspartate-semialdehyde dehydrogenase: IR04_15315, IR04_15665.
3) L-Aspartate 4-semialdehyde <=> (2S,4S)-4-Hydroxy-2,3,4,5-tetrahydrodipicolinate. L-Aspartate 4-semialdehyde + Pyruvate <=> (2S,4S)-4-Hydroxy-2,3,4,5-tetrahydrodipicolinate + H2O (R10147, EC 4.3.3.7). Catalysed by 4-hydroxy-tetrahydrodipicolinate synthase: IR04_15890.
4) (2S,4S)-4-Hydroxy-2,3,4,5-tetrahydrodipicolinate <=> 2,3,4,5-Tetrahydrodipicolinate. 2,3,4,5-Tetrahydrodipicolinate + NAD+ + H2O <=> (2S,4S)-4-Hydroxy-2,3,4,5-tetrahydrodipicolinate + NADH + H+ (R04198, EC 1.17.1.8). Catalysed by 4-hydroxy-tetrahydrodipicolinate reductase: IR04_17050. Alternatively: 2,3,4,5-Tetrahydrodipicolinate + NADP+ + H2O <=> (2S,4S)-4-Hydroxy-2,3,4,5-tetrahydrodipicolinate + NADPH + H+ (R04199, EC 1.17.1.8). Catalysed by 4-hydroxy-tetrahydrodipicolinate reductase: IR04_17050.
5) 2,3,4,5-Tetrahydrodipicolinate <=> N-Succinyl-2-L-amino-6-oxoheptanedioate. Succinyl-CoA + 2,3,4,5-Tetrahydrodipicolinate + H2O <=> CoA + N-Succinyl-2-L-amino-6-oxoheptanedioate (R04365, EC 2.3.1.117). Catalysed by 2,3,4,5-tetrahydropyridine-2,6-dicarboxylate N-succinyltransferase: IR04_16750.
6) N-Succinyl-2-L-amino-6-oxoheptanedioate <=> N-Succinyl-LL-2,6-diaminoheptanedioate. N-Succinyl-LL-2,6-diaminoheptanedioate + 2-Oxoglutarate <=> N-Succinyl-2-L-amino-6-oxoheptanedioate + L-Glutamate (R04475, EC 2.6.1.17). Catalysed by acetylornithine/N-succinyldiaminopimelate aminotransferase: IR04_18170.
7) N-Succinyl-LL-2,6-diaminoheptanedioate <=> LL-2,6-Diaminoheptanedioate. N-Succinyl-LL-2,6-diaminoheptanedioate + H2O <=> Succinate + LL-2,6-Diaminoheptanedioate (R02734, EC 3.5.1.18). Catalysed by succinyl-diaminopimelate desuccinylase: IR04_15870.
8) LL-2,6-Diaminoheptanedioate <=> meso-2,6-Diaminoheptanedioate (R02735, EC 5.1.1.7). Catalysed by diaminopimelate epimerase: dapF (IR04_05535).
9) meso-2,6-Diaminoheptanedioate <=> L-Lysine. meso-2,6-Diaminoheptanedioate <=> L-Lysine + CO2 (R00451, EC 4.1.1.20). Catalysed by diaminopimelate decarboxylase: IR04_05530.

[Methionine biosynthesis, aspartate => homoserine => methionine (module M00017, complete in this genome)]
1) L-Aspartate <=> 4-Phospho-L-aspartate. Reaction R00480 (IR04_03585, IR04_06925, IR04_07675, thrA, metL), as in step 1 of module M00016.
2) 4-Phospho-L-aspartate <=> L-Aspartate 4-semialdehyde. Reaction R02291 (IR04_15315, IR04_15665), as in step 2 of module M00016.
3) L-Aspartate 4-semialdehyde <=> L-Homoserine. L-Homoserine + NAD+ <=> L-Aspartate 4-semialdehyde + NADH + H+ (R01773, EC 1.1.1.3). Catalysed by bifunctional aspartokinase / homoserine dehydrogenase 1: thrA; bifunctional aspartokinase / homoserine dehydrogenase 2: metL. Alternatively: L-Homoserine + NADP+ <=> L-Aspartate 4-semialdehyde + NADPH + H+ (R01775, EC 1.1.1.3). Catalysed by bifunctional aspartokinase / homoserine dehydrogenase 1: thrA; bifunctional aspartokinase / homoserine dehydrogenase 2: metL.
4) L-Homoserine <=> O-Succinyl-L-homoserine. Succinyl-CoA + L-Homoserine <=> CoA + O-Succinyl-L-homoserine (R01777, EC 2.3.1.46). Catalysed by homoserine O-succinyltransferase/O-acetyltransferase: IR04_13280.
5) O-Succinyl-L-homoserine <=> L-Cystathionine. O-Succinyl-L-homoserine + L-Cysteine <=> L-Cystathionine + Succinate (R03260, EC 2.5.1.48). Catalysed by cystathionine gamma-synthase: IR04_18465.
6) From the product of step 3: L-Homoserine <=> O-Phospho-L-homoserine. ATP + L-Homoserine <=> ADP + O-Phospho-L-homoserine (R01771, EC 2.7.1.39). Catalysed by homoserine kinase: IR04_16910.
7) O-Phospho-L-homoserine <=> L-Cystathionine. Reaction R13363. No gene is listed for this step.
8) L-Cystathionine <=> L-Homocysteine. L-Cystathionine + H2O <=> L-Homocysteine + Ammonia + Pyruvate (R01286, EC 4.4.1.13). Catalysed by cysteine-S-conjugate beta-lyase: IR04_13575.
9) L-Homocysteine <=> L-Methionine. 5-Methyltetrahydrofolate + L-Homocysteine <=> Tetrahydrofolate + L-Methionine (R00946, EC 2.1.1.13). Catalysed by 5-methyltetrahydrofolate--homocysteine methyltransferase: IR04_06920. Alternatively: 5-Methyltetrahydropteroyltri-L-glutamate + L-Homocysteine <=> Tetrahydropteroyltri-L-glutamate + L-Methionine (R04405, EC 2.1.1.14). Catalysed by 5-methyltetrahydropteroyltriglutamate--homocysteine methyltransferase: IR04_13740.

[Cobalamin biosynthesis, cobyrinate a,c-diamide => cobalamin (module M00122, complete in this genome)]
1) Cob(II)yrinate a,c diamide <=> Adenosyl cobyrinate a,c diamide. 2 ATP + 2 Cob(II)yrinate a,c diamide + [Reduced NADPH---hemoprotein reductase] <=> 2 Triphosphate + 2 Adenosyl cobyrinate a,c diamide + [Oxidized NADPH---hemoprotein reductase] (R12184, EC 2.5.1.17). Catalysed by cob(I)alamin adenosyltransferase: IR04_10530.
2) Adenosyl cobyrinate a,c diamide <=> Adenosyl cobyrinate hexaamide. Adenosyl cobyrinate a,c diamide + 4 L-Glutamine + 4 ATP + 4 H2O <=> Adenosyl cobyrinate hexaamide + 4 L-Glutamate + 4 Orthophosphate + 4 ADP (R05225, EC 6.3.5.10). Catalysed by adenosylcobyric acid synthase: IR04_03125.
3) Adenosyl cobyrinate hexaamide <=> Adenosyl cobinamide. ATP + Adenosyl cobyrinate hexaamide + (R)-1-Aminopropan-2-ol <=> ADP + Orthophosphate + Adenosyl cobinamide (R07302, EC 6.3.1.10). Catalysed by adenosylcobinamide-phosphate synthase: IR04_16985.
4) Adenosyl cobinamide <=> Adenosyl cobinamide phosphate. Adenosyl cobinamide + ATP <=> Adenosyl cobinamide phosphate + ADP (R05221, EC 2.7.1.156). Catalysed by adenosylcobinamide kinase / adenosylcobinamide-phosphate guanylyltransferase: IR04_11510. Alternatively: Adenosyl cobinamide + GTP <=> Adenosyl cobinamide phosphate + GDP (R06558, EC 2.7.1.156). Catalysed by adenosylcobinamide kinase / adenosylcobinamide-phosphate guanylyltransferase: IR04_11510.
Alternative to steps 3-4: Adenosyl cobyrinate hexaamide <=> Adenosyl cobinamide phosphate. Adenosyl cobyrinate hexaamide + D-1-Aminopropan-2-ol O-phosphate + ATP <=> Adenosyl cobinamide phosphate + ADP + Orthophosphate (R06529, EC 6.3.1.10). Catalysed by adenosylcobinamide-phosphate synthase: IR04_16985.
5) Adenosyl cobinamide phosphate <=> Adenosine-GDP-cobinamide. Adenosyl cobinamide phosphate + GTP <=> Adenosine-GDP-cobinamide + Diphosphate (R05222, EC 2.7.7.62). Catalysed by adenosylcobinamide kinase / adenosylcobinamide-phosphate guanylyltransferase: IR04_11510.
6) New starting compound: Dimethylbenzimidazole <=> N1-(5-Phospho-alpha-D-ribosyl)-5,6-dimethylbenzimidazole. Nicotinate D-ribonucleotide + Dimethylbenzimidazole <=> Nicotinate + N1-(5-Phospho-alpha-D-ribosyl)-5,6-dimethylbenzimidazole + H+ (R04148, EC 2.4.2.21). Catalysed by nicotinate-nucleotide--dimethylbenzimidazole phosphoribosyltransferase: IR04_11500.
7) N1-(5-Phospho-alpha-D-ribosyl)-5,6-dimethylbenzimidazole <=> alpha-Ribazole. N1-(5-Phospho-alpha-D-ribosyl)-5,6-dimethylbenzimidazole + H2O <=> alpha-Ribazole + Orthophosphate (R04594, EC 3.1.3.73). Catalysed by alpha-ribazole phosphatase: IR04_11515.
8) Adenosine-GDP-cobinamide + alpha-Ribazole <=> Cobamide coenzyme. Cobamide coenzyme + GMP <=> Adenosine-GDP-cobinamide + alpha-Ribazole (R05223, EC 2.7.8.26). Catalysed by adenosylcobinamide-GDP ribazoletransferase: IR04_11505.

[Riboflavin biosynthesis, plants and bacteria, GTP => riboflavin/FMN/FAD (module M00125, complete in this genome)]
1) GTP <=> 2,5-Diamino-6-(5-phospho-D-ribosylamino)pyrimidin-4(3H)-one. GTP + 4 H2O <=> Formate + 2,5-Diamino-6-(5-phospho-D-ribosylamino)pyrimidin-4(3H)-one + 2 Orthophosphate (R00425, EC 3.5.4.25). Catalysed by GTP cyclohydrolase II: IR04_11615; 3,4-dihydroxy 2-butanone 4-phosphate synthase / GTP cyclohydrolase II: IR04_16480.
2) 2,5-Diamino-6-(5-phospho-D-ribosylamino)pyrimidin-4(3H)-one <=> 5-Amino-6-(5'-phosphoribosylamino)uracil. 2,5-Diamino-6-(5-phospho-D-ribosylamino)pyrimidin-4(3H)-one + H2O <=> 5-Amino-6-(5'-phosphoribosylamino)uracil + Ammonia (R03459, EC 3.5.4.26). Catalysed by diaminohydroxyphosphoribosylaminopyrimidine deaminase / 5-amino-6-(5-phosphoribosylamino)uracil reductase: ribD (IR04_16490).
3) 5-Amino-6-(5'-phosphoribosylamino)uracil <=> 5-Amino-6-(5'-phospho-D-ribitylamino)uracil. 5-Amino-6-(5'-phospho-D-ribitylamino)uracil + NADP+ <=> 5-Amino-6-(5'-phosphoribosylamino)uracil + NADPH + H+ (R03458, EC 1.1.1.193). Catalysed by diaminohydroxyphosphoribosylaminopyrimidine deaminase / 5-amino-6-(5-phosphoribosylamino)uracil reductase: ribD.
4) 5-Amino-6-(5'-phospho-D-ribitylamino)uracil <=> 5-Amino-6-(1-D-ribitylamino)uracil. 5-Amino-6-(5'-phospho-D-ribitylamino)uracil + H2O <=> 5-Amino-6-(1-D-ribitylamino)uracil + Orthophosphate (R07280, EC 3.1.3.104). Catalysed by FMN hydrolase / 5-amino-6-(5-phospho-D-ribitylamino)uracil phosphatase: IR04_05550.
5) New starting compound: D-Ribulose 5-phosphate <=> L-3,4-Dihydroxybutan-2-one 4-phosphate. D-Ribulose 5-phosphate <=> L-3,4-Dihydroxybutan-2-one 4-phosphate + Formate (R07281, EC 4.1.99.12). Catalysed by 3,4-dihydroxy 2-butanone 4-phosphate synthase: IR04_04685; 3,4-dihydroxy 2-butanone 4-phosphate synthase / GTP cyclohydrolase II: IR04_16480.
6) 5-Amino-6-(1-D-ribitylamino)uracil + L-3,4-Dihydroxybutan-2-one 4-phosphate <=> 6,7-Dimethyl-8-(D-ribityl)lumazine. 5-Amino-6-(1-D-ribitylamino)uracil + L-3,4-Dihydroxybutan-2-one 4-phosphate <=> 6,7-Dimethyl-8-(D-ribityl)lumazine + 2 H2O + Orthophosphate (R04457, EC 2.5.1.78). Catalysed by 6,7-dimethyl-8-ribityllumazine synthase: ribH (IR04_16475).
7) 6,7-Dimethyl-8-(D-ribityl)lumazine <=> Riboflavin. 2 6,7-Dimethyl-8-(D-ribityl)lumazine <=> Riboflavin + 5-Amino-6-(1-D-ribitylamino)uracil (R00066, EC 2.5.1.9). Catalysed by riboflavin synthase: IR04_16485.
8) Riboflavin <=> FMN. ATP + Riboflavin <=> ADP + FMN (R00549, EC 2.7.1.26). Catalysed by riboflavin kinase / FMN adenylyltransferase: IR04_08825.
9) FMN <=> FAD. ATP + FMN <=> Diphosphate + FAD (R00161, EC 2.7.7.2). Catalysed by riboflavin kinase / FMN adenylyltransferase: IR04_08825.

[Menaquinone biosynthesis, chorismate (+ polyprenyl-PP) => menaquinol (module M00116, complete in this genome)]
1) Chorismate <=> Isochorismate (R01717, EC 5.4.4.2). Catalysed by isochorismate synthase: IR04_09265; menaquinone-specific isochorismate synthase: IR04_15025.
2) Isochorismate <=> 2-Succinyl-5-enolpyruvyl-6-hydroxy-3-cyclohexene-1-carboxylate. Isochorismate + 2-Oxoglutarate <=> 2-Succinyl-5-enolpyruvyl-6-hydroxy-3-cyclohexene-1-carboxylate + CO2 (R08165, EC 2.2.1.9). Catalysed by 2-succinyl-5-enolpyruvyl-6-hydroxy-3-cyclohexene-1-carboxylate synthase: IR04_15020.
3) 2-Succinyl-5-enolpyruvyl-6-hydroxy-3-cyclohexene-1-carboxylate <=> (1R,6R)-6-Hydroxy-2-succinylcyclohexa-2,4-diene-1-carboxylate. 2-Succinyl-5-enolpyruvyl-6-hydroxy-3-cyclohexene-1-carboxylate <=> (1R,6R)-6-Hydroxy-2-succinylcyclohexa-2,4-diene-1-carboxylate + Pyruvate (R08166, EC 4.2.99.20). Catalysed by 2-succinyl-6-hydroxy-2,4-cyclohexadiene-1-carboxylate synthase: IR04_15015.
4) (1R,6R)-6-Hydroxy-2-succinylcyclohexa-2,4-diene-1-carboxylate <=> 2-Succinylbenzoate. 2-Succinylbenzoate + H2O <=> (1R,6R)-6-Hydroxy-2-succinylcyclohexa-2,4-diene-1-carboxylate (R04031, EC 4.2.1.113). Catalysed by o-succinylbenzoate synthase: IR04_15005.
5) 2-Succinylbenzoate <=> 2-Succinylbenzoyl-CoA. ATP + 2-Succinylbenzoate + CoA <=> AMP + Diphosphate + 2-Succinylbenzoyl-CoA (R04030, EC 6.2.1.26). Catalysed by o-succinylbenzoate---CoA ligase: IR04_15000.
6) 2-Succinylbenzoyl-CoA <=> 1,4-Dihydroxy-2-naphthoyl-CoA. 2-Succinylbenzoyl-CoA <=> 1,4-Dihydroxy-2-naphthoyl-CoA + H2O (R07263, EC 4.1.3.36). Catalysed by naphthoate synthase: IR04_15010.
7) 1,4-Dihydroxy-2-naphthoyl-CoA <=> 1,4-Dihydroxy-2-naphthoate. 1,4-Dihydroxy-2-naphthoyl-CoA + H2O <=> 1,4-Dihydroxy-2-naphthoate + CoA (R07262, EC 3.1.2.28). Catalysed by 1,4-dihydroxy-2-naphthoyl-CoA hydrolase: IR04_02455.
8) 1,4-Dihydroxy-2-naphthoate + all-trans-Polyprenyl diphosphate <=> Demethylmenaquinol. all-trans-Polyprenyl diphosphate + 1,4-Dihydroxy-2-naphthoate <=> Demethylmenaquinol + Diphosphate + CO2 (R10757, EC 2.5.1.74). Catalysed by 1,4-dihydroxy-2-naphthoate polyprenyltransferase: IR04_18420.
9) Demethylmenaquinol <=> Menaquinol. Demethylmenaquinol + S-Adenosyl-L-methionine <=> Menaquinol + S-Adenosyl-L-homocysteine (R09736, EC 2.1.1.163). Catalysed by demethylmenaquinone methyltransferase / 2-methoxy-6-polyprenyl-1,4-benzoquinol methylase: ubiE (IR04_05350).

[Ubiquinone biosynthesis, prokaryotes, chorismate (+ polyprenyl-PP) => ubiquinol (module M00117, complete in this genome)]
1) Chorismate <=> 4-Hydroxybenzoate. 4-Hydroxybenzoate + Pyruvate <=> Chorismate (R01302, EC 4.1.3.40). Catalysed by chorismate lyase: IR04_05410.
2) 4-Hydroxybenzoate + all-trans-Polyprenyl diphosphate <=> 4-Hydroxy-3-polyprenylbenzoate. all-trans-Polyprenyl diphosphate + 4-Hydroxybenzoate <=> 4-Hydroxy-3-polyprenylbenzoate + Diphosphate (R05000, EC 2.5.1.39). Catalysed by 4-hydroxybenzoate polyprenyltransferase: ubiA (IR04_05405).
3) 4-Hydroxy-3-polyprenylbenzoate <=> 2-Polyprenylphenol. 2-Polyprenylphenol + CO2 <=> 4-Hydroxy-3-polyprenylbenzoate (R04985, EC 4.1.1.98). Catalysed by 4-hydroxy-3-polyprenylbenzoate decarboxylase: IR04_06435; flavin prenyltransferase: IR04_17800.
4) 2-Polyprenylphenol <=> 2-Polyprenyl-6-hydroxyphenol. 2-Polyprenylphenol + NADPH + H+ + Oxygen <=> 2-Polyprenyl-6-hydroxyphenol + NADP+ + H2O (R08768, EC 1.14.13.240). Catalysed by 2-polyprenylphenol 6-hydroxylase: IR04_17455.
5) 2-Polyprenyl-6-hydroxyphenol <=> 2-Polyprenyl-6-methoxyphenol. 2-Polyprenyl-6-hydroxyphenol + S-Adenosyl-L-methionine <=> 2-Polyprenyl-6-methoxyphenol + S-Adenosyl-L-homocysteine (R08769, EC 2.1.1.222). Catalysed by 2-polyprenyl-6-hydroxyphenyl methylase / 3-demethylubiquinone-9 3-methyltransferase: IR04_11585.
6) 2-Polyprenyl-6-methoxyphenol <=> 2-Methoxy-6-all-trans-polyprenyl-1,4-benzoquinol. 2-Polyprenyl-6-methoxyphenol + Oxygen <=> 2-Methoxy-6-all-trans-polyprenyl-1,4-benzoquinol + H2O (R12658, EC 1.14.13.-). Catalysed by 2-octaprenyl-6-methoxyphenol hydroxylase: IR04_17460.
7) 2-Methoxy-6-all-trans-polyprenyl-1,4-benzoquinol <=> 5-Methoxy-2-methyl-3-(all-trans-polyprenyl)benzene-1,4-diol. S-Adenosyl-L-methionine + 2-Methoxy-6-all-trans-polyprenyl-1,4-benzoquinol <=> S-Adenosyl-L-homocysteine + 5-Methoxy-2-methyl-3-(all-trans-polyprenyl)benzene-1,4-diol (R09737, EC 2.1.1.201). Catalysed by demethylmenaquinone methyltransferase / 2-methoxy-6-polyprenyl-1,4-benzoquinol methylase: ubiE.
8) 5-Methoxy-2-methyl-3-(all-trans-polyprenyl)benzene-1,4-diol <=> 3-Demethylubiquinol. 5-Methoxy-2-methyl-3-(all-trans-polyprenyl)benzene-1,4-diol + Reduced acceptor + Oxygen <=> 3-Demethylubiquinol + Acceptor + H2O (R12067, EC 1.14.99.60). Catalysed by 3-demethoxyubiquinol 3-hydroxylase: ubiF (IR04_10160).
9) 3-Demethylubiquinol <=> Ubiquinol. S-Adenosyl-L-methionine + 3-Demethylubiquinol <=> S-Adenosyl-L-homocysteine + Ubiquinol (R12657, EC 2.1.1.64). Catalysed by 2-polyprenyl-6-hydroxyphenyl methylase / 3-demethylubiquinone-9 3-methyltransferase: IR04_11585.

[Deoxyribonucleotide biosynthesis, ADP/GDP/CDP/UDP => dATP/dGTP/dCTP/dUTP (module M00053, complete in this genome)]
1) ADP <=> dADP. dADP + Thioredoxin disulfide + H2O <=> Thioredoxin + ADP (R02017, EC 1.17.4.1). Catalysed by ribonucleoside-diphosphate reductase alpha chain: IR04_11580; ribonucleoside-diphosphate reductase beta chain: IR04_11575.
2) dADP <=> dATP. ATP + dADP <=> ADP + dATP (R01137, EC 2.7.4.6). Catalysed by nucleoside-diphosphate kinase: IR04_09175.
3) New starting compound: GDP <=> dGDP. dGDP + Thioredoxin disulfide + H2O <=> GDP + Thioredoxin (R02019, EC 1.17.4.1). Catalysed by ribonucleoside-diphosphate reductase alpha chain: IR04_11580; ribonucleoside-diphosphate reductase beta chain: IR04_11575.
4) dGDP <=> dGTP. ATP + dGDP <=> ADP + dGTP (R01857, EC 2.7.4.6). Catalysed by nucleoside-diphosphate kinase: IR04_09175.
5) New starting compound: CDP <=> dCDP. dCDP + Thioredoxin disulfide + H2O <=> Thioredoxin + CDP (R02024, EC 1.17.4.1). Catalysed by ribonucleoside-diphosphate reductase alpha chain: IR04_11580; ribonucleoside-diphosphate reductase beta chain: IR04_11575.
6) dCDP <=> dCTP. ATP + dCDP <=> ADP + dCTP (R02326, EC 2.7.4.6). Catalysed by nucleoside-diphosphate kinase: IR04_09175.
7) New starting compound: UDP <=> dUDP. dUDP + Thioredoxin disulfide + H2O <=> Thioredoxin + UDP (R02018, EC 1.17.4.1). Catalysed by ribonucleoside-diphosphate reductase alpha chain: IR04_11580; ribonucleoside-diphosphate reductase beta chain: IR04_11575.
8) dUDP <=> dUTP. ATP + dUDP <=> ADP + dUTP (R02331, EC 2.7.4.6). Catalysed by nucleoside-diphosphate kinase: IR04_09175.

[Gluconeogenesis, oxaloacetate => fructose-6P (module M00003, complete in this genome)]
1) Oxaloacetate <=> Phosphoenolpyruvate. ATP + Oxaloacetate <=> ADP + Phosphoenolpyruvate + CO2 (R00341, EC 4.1.1.49). Catalysed by phosphoenolpyruvate carboxykinase (ATP): IR04_18735.
2) Phosphoenolpyruvate <=> 2-Phospho-D-glycerate. 2-Phospho-D-glycerate <=> Phosphoenolpyruvate + H2O (R00658, EC 4.2.1.11). Catalysed by enolase 1/2/3: eno (IR04_17325).
3) 2-Phospho-D-glycerate <=> 3-Phospho-D-glycerate (R01518, EC 5.4.2.12). Catalysed by 2,3-bisphosphoglycerate-independent phosphoglycerate mutase: IR04_06600.
4) 3-Phospho-D-glycerate <=> 3-Phospho-D-glyceroyl phosphate. ATP + 3-Phospho-D-glycerate <=> ADP + 3-Phospho-D-glyceroyl phosphate (R01512, EC 2.7.2.3). Catalysed by phosphoglycerate kinase: IR04_07405.
5) 3-Phospho-D-glyceroyl phosphate <=> D-Glyceraldehyde 3-phosphate. D-Glyceraldehyde 3-phosphate + Orthophosphate + NAD+ <=> 3-Phospho-D-glyceroyl phosphate + NADH + H+ (R01061, EC 1.2.1.12). Catalysed by glyceraldehyde 3-phosphate dehydrogenase (phosphorylating): IR04_03670, IR04_15135.
6) D-Glyceraldehyde 3-phosphate <=> Glycerone phosphate (R01015, EC 5.3.1.1). Catalysed by triosephosphate isomerase (TIM): IR04_18405.
7) Glycerone phosphate + D-Glyceraldehyde 3-phosphate <=> D-Fructose 1,6-bisphosphate. D-Fructose 1,6-bisphosphate <=> Glycerone phosphate + D-Glyceraldehyde 3-phosphate (R01068, EC 4.1.2.13). Catalysed by fructose-bisphosphate aldolase, class II: IR04_07415.
8) D-Fructose 1,6-bisphosphate <=> D-Fructose 6-phosphate. D-Fructose 1,6-bisphosphate + H2O <=> D-Fructose 6-phosphate + Orthophosphate (R00762, EC 3.1.3.11). Catalysed by fructose-1,6-bisphosphatase II: IR04_18490; fructose-1,6-bisphosphatase I: IR04_17810.

[Ubiquinone biosynthesis, O2-independent, prokaryotes, chorismate (+ polyprenyl-PP) => ubiquinol (module M00989, complete in this genome)]
1) Chorismate <=> 4-Hydroxybenzoate. Reaction R01302 (IR04_05410), as in step 1 of module M00117.
2) 4-Hydroxybenzoate + all-trans-Polyprenyl diphosphate <=> 4-Hydroxy-3-polyprenylbenzoate. Reaction R05000 (ubiA), as in step 2 of module M00117.
3) 4-Hydroxy-3-polyprenylbenzoate <=> 2-Polyprenylphenol. Reaction R04985 (IR04_06435, IR04_17800), as in step 3 of module M00117.
4) 2-Polyprenylphenol <=> 2-Polyprenyl-6-hydroxyphenol. 2-Polyprenylphenol + Prephenate + Acceptor <=> 2-Polyprenyl-6-hydroxyphenol + Phenylpyruvate + CO2 + Reduced acceptor (R13439, EC 1.97.1.15). Catalysed by 2-(all-trans-polyprenyl)phenol 6-hydroxylase (prephenate) UbiU: IR04_08215; 2-(all-trans-polyprenyl)phenol 6-hydroxylase (prephenate) UbiV: IR04_08210.
5) 2-Polyprenyl-6-hydroxyphenol <=> 2-Polyprenyl-6-methoxyphenol. Reaction R08769 (IR04_11585), as in step 5 of module M00117.
6) 2-Polyprenyl-6-methoxyphenol <=> 2-Methoxy-6-all-trans-polyprenyl-1,4-benzoquinol. 2-Polyprenyl-6-methoxyphenol + Prephenate + Acceptor <=> 2-Methoxy-6-all-trans-polyprenyl-1,4-benzoquinol + Phenylpyruvate + CO2 + Reduced acceptor (R13440, EC 1.97.1.15). Catalysed by 2-(all-trans-polyprenyl)phenol 6-hydroxylase (prephenate) UbiU: IR04_08215; 2-(all-trans-polyprenyl)phenol 6-hydroxylase (prephenate) UbiV: IR04_08210.
7) 2-Methoxy-6-all-trans-polyprenyl-1,4-benzoquinol <=> 5-Methoxy-2-methyl-3-(all-trans-polyprenyl)benzene-1,4-diol. Reaction R09737 (ubiE), as in step 7 of module M00117.
8) 5-Methoxy-2-methyl-3-(all-trans-polyprenyl)benzene-1,4-diol <=> 3-Demethylubiquinol. 5-Methoxy-2-methyl-3-(all-trans-polyprenyl)benzene-1,4-diol + Prephenate + Acceptor <=> 3-Demethylubiquinol + Phenylpyruvate + CO2 + Reduced acceptor (R13441, EC 1.97.1.15). Catalysed by 2-(all-trans-polyprenyl)phenol 6-hydroxylase (prephenate) UbiU: IR04_08215; 2-(all-trans-polyprenyl)phenol 6-hydroxylase (prephenate) UbiV: IR04_08210.
9) 3-Demethylubiquinol <=> Ubiquinol. Reaction R12657 (IR04_11585), as in step 9 of module M00117.

[PreQ1 biosynthesis, GTP => 7-Aminomethyl-7-deazaguanine (module M00988, complete in this genome)]
1) GTP <=> Formamidopyrimidine nucleoside triphosphate. GTP + H2O <=> Formamidopyrimidine nucleoside triphosphate (R00428, EC 3.5.4.16). Catalysed by GTP cyclohydrolase IA: folE (IR04_02615).
2) Formamidopyrimidine nucleoside triphosphate <=> 2,5-Diaminopyrimidine nucleoside triphosphate. Formamidopyrimidine nucleoside triphosphate + H2O <=> 2,5-Diaminopyrimidine nucleoside triphosphate + Formate (R05046, EC 3.5.4.16). Catalysed by GTP cyclohydrolase IA: folE.
3) 2,5-Diaminopyrimidine nucleoside triphosphate <=> 2,5-Diamino-6-(5'-triphosphoryl-3',4'-trihydroxy-2'-oxopentyl)-amino-4-oxopyrimidine (R05048, EC 3.5.4.16). Catalysed by GTP cyclohydrolase IA: folE.
4) 2,5-Diamino-6-(5'-triphosphoryl-3',4'-trihydroxy-2'-oxopentyl)-amino-4-oxopyrimidine <=> 7,8-Dihydroneopterin 3'-triphosphate. 7,8-Dihydroneopterin 3'-triphosphate + H2O <=> 2,5-Diamino-6-(5'-triphosphoryl-3',4'-trihydroxy-2'-oxopentyl)-amino-4-oxopyrimidine (R04639, EC 3.5.4.16). Catalysed by GTP cyclohydrolase IA: folE.
5) 7,8-Dihydroneopterin 3'-triphosphate <=> 6-Carboxy-5,6,7,8-tetrahydropterin. 7,8-Dihydroneopterin 3'-triphosphate + H2O <=> 6-Carboxy-5,6,7,8-tetrahydropterin + Acetaldehyde + Triphosphate (R09959, EC 4.1.2.50). Catalysed by 6-pyruvoyltetrahydropterin/6-carboxytetrahydropterin synthase: IR04_11790.
6) 6-Carboxy-5,6,7,8-tetrahydropterin <=> 7-Carboxy-7-carbaguanine. 6-Carboxy-5,6,7,8-tetrahydropterin <=> 7-Carboxy-7-carbaguanine + Ammonia (R10002, EC 4.3.99.3). Catalysed by 7-carboxy-7-deazaguanine synthase: IR04_12095.
7) 7-Carboxy-7-carbaguanine <=> 7-Cyano-7-carbaguanine. 2 ATP + Ammonia + 7-Carboxy-7-carbaguanine <=> 2 AMP + 2 Diphosphate + 7-Cyano-7-carbaguanine (R09978, EC 6.3.4.20). Catalysed by 7-cyano-7-deazaguanine synthase: IR04_12100.
8) 7-Cyano-7-carbaguanine <=> 7-Aminomethyl-7-carbaguanine. 7-Aminomethyl-7-carbaguanine + 2 NADP+ <=> 7-Cyano-7-carbaguanine + 2 NADPH + 2 H+ (R07605, EC 1.7.1.13). Catalysed by 7-cyano-7-deazaguanine reductase: queF (IR04_09865).

[Methylcitrate cycle (module M00982, complete in this genome)]
1) Oxaloacetate + Propanoyl-CoA <=> 2-Methylcitrate. 2-Methylcitrate + CoA <=> Propanoyl-CoA + Oxaloacetate + H2O (R00931, EC 2.3.3.5). Catalysed by 2-methylcitrate synthase: IR04_11965.
2) 2-Methylcitrate <=> 2-Methyl-trans-aconitate. 2-Methylcitrate <=> 2-Methyl-trans-aconitate + H2O (R11263, EC 4.2.1.117). Catalysed by 2-methylcitrate dehydratase (2-methyl-trans-aconitate forming): IR04_11970.
3) 2-Methyl-trans-aconitate <=> (Z)-But-2-ene-1,2,3-tricarboxylate (R11264, EC 5.3.3.-). Catalysed by 2-methylaconitate isomerase: IR04_11975.
4) (Z)-But-2-ene-1,2,3-tricarboxylate <=> (2S,3R)-3-Hydroxybutane-1,2,3-tricarboxylate. (2S,3R)-3-Hydroxybutane-1,2,3-tricarboxylate <=> (Z)-But-2-ene-1,2,3-tricarboxylate + H2O (R04425, EC 4.2.1.99). Catalysed by aconitate hydratase 2 / 2-methylisocitrate dehydratase: IR04_07970.
5) (2S,3R)-3-Hydroxybutane-1,2,3-tricarboxylate <=> Succinate. (2S,3R)-3-Hydroxybutane-1,2,3-tricarboxylate <=> Pyruvate + Succinate (R00409, EC 4.1.3.30). Catalysed by isocitrate/methylisocitrate lyase: IR04_09085; methylisocitrate lyase: prpB (IR04_11960).
6) Succinate <=> Fumarate. Reaction R02164 (sdhA, sdhB, IR04_15590, sdhD, IR04_18340, IR04_18345, IR04_18350, IR04_18355), as in step 8 of module M00009.
7) Fumarate <=> (S)-Malate. Reaction R01082 (IR04_11815, aspA), as in step 9 of module M00009.
8) (S)-Malate <=> Oxaloacetate. Reaction R00342 (IR04_07130), as in step 10 of module M00009.

[Shikimate pathway, phosphoenolpyruvate + erythrose-4P => chorismate (module M00022, complete in this genome)]
1) Phosphoenolpyruvate + D-Erythrose 4-phosphate <=> 2-Dehydro-3-deoxy-D-arabino-heptonate 7-phosphate. Phosphoenolpyruvate + D-Erythrose 4-phosphate + H2O <=> 2-Dehydro-3-deoxy-D-arabino-heptonate 7-phosphate + Orthophosphate (R01826, EC 2.5.1.54). Catalysed by 3-deoxy-7-phosphoheptulonate synthase: IR04_04565, IR04_08890, IR04_12765.
2) 2-Dehydro-3-deoxy-D-arabino-heptonate 7-phosphate <=> 3-Dehydroquinate. 2-Dehydro-3-deoxy-D-arabino-heptonate 7-phosphate <=> 3-Dehydroquinate + Orthophosphate (R03083, EC 4.2.3.4). Catalysed by 3-dehydroquinate synthase: IR04_18220.
3) 3-Dehydroquinate <=> 3-Dehydroshikimate. 3-Dehydroquinate <=> 3-Dehydroshikimate + H2O (R03084, EC 4.2.1.10). Catalysed by 3-dehydroquinate dehydratase II: IR04_06380.
4) 3-Dehydroshikimate <=> Shikimate. Shikimate + NADP+ <=> 3-Dehydroshikimate + NADPH + H+ (R02413, EC 1.1.1.25). Catalysed by shikimate dehydrogenase: IR04_05190.
5) Shikimate <=> Shikimate 3-phosphate. ATP + Shikimate <=> ADP + Shikimate 3-phosphate (R02412, EC 2.7.1.71). Catalysed by shikimate kinase: aroK (IR04_18225).
6) Shikimate 3-phosphate <=> 5-O-(1-Carboxyvinyl)-3-phosphoshikimate. Phosphoenolpyruvate + Shikimate 3-phosphate <=> Orthophosphate + 5-O-(1-Carboxyvinyl)-3-phosphoshikimate (R03460, EC 2.5.1.19). Catalysed by 3-phosphoshikimate 1-carboxyvinyltransferase: IR04_13870.
7) 5-O-(1-Carboxyvinyl)-3-phosphoshikimate <=> Chorismate. 5-O-(1-Carboxyvinyl)-3-phosphoshikimate <=> Chorismate + Orthophosphate (R01714, EC 4.2.3.5). Catalysed by chorismate synthase: IR04_15705.

[Thiamine biosynthesis, prokaryotes, AIR (+ DXP/tyrosine) => TMP/TPP (module M00127, complete in this genome)]
1) Sulfur-carrier protein <=> Adenylyl-[sulfur-carrier protein]. Sulfur-carrier protein + ATP <=> Adenylyl-[sulfur-carrier protein] + Diphosphate (R07459, EC 2.7.7.73). Catalysed by sulfur carrier protein ThiS adenylyltransferase: IR04_05255.
2) Adenylyl-[sulfur-carrier protein] <=> Thiocarboxy-[sulfur-carrier protein]. [Enzyme]-S-sulfanylcysteine + Adenylyl-[sulfur-carrier protein] + Reduced acceptor <=> AMP + Thiocarboxy-[sulfur-carrier protein] + [Enzyme]-cysteine + Acceptor (R07461, EC 2.8.1.4). Catalysed by tRNA uracil 4-sulfurtransferase: IR04_09825.
3) New starting compound: L-Tyrosine <=> Iminoglycine. L-Tyrosine + S-Adenosyl-L-methionine + Reduced acceptor <=> Iminoglycine + 4-Cresol + 5'-Deoxyadenosine + L-Methionine + Acceptor (R10246, EC 4.1.99.19). Catalysed by 2-iminoacetate synthase: thiH (IR04_05270).
4) 1-Deoxy-D-xylulose 5-phosphate + Iminoglycine + Thiocarboxy-[sulfur-carrier protein] <=> 2-[(2R,5Z)-2-Carboxy-4-methylthiazol-5(2H)-ylidene]ethyl phosphate. 1-Deoxy-D-xylulose 5-phosphate + Iminoglycine + Thiocarboxy-[sulfur-carrier protein] <=> 2-[(2R,5Z)-2-Carboxy-4-methylthiazol-5(2H)-ylidene]ethyl phosphate + Sulfur-carrier protein + 2 H2O (R10247, EC 2.8.1.10). Catalysed by thiazole synthase: IR04_05265.
5) 2-[(2R,5Z)-2-Carboxy-4-methylthiazol-5(2H)-ylidene]ethyl phosphate <=> 2-(2-Carboxy-4-methylthiazol-5-yl)ethyl phosphate. Reaction R09977. No gene is listed for this step.
6) New starting compound: Aminoimidazole ribotide <=> 4-Amino-2-methyl-5-(phosphooxymethyl)pyrimidine. Aminoimidazole ribotide + S-Adenosyl-L-methionine <=> 4-Amino-2-methyl-5-(phosphooxymethyl)pyrimidine + 5'-Deoxyadenosine + L-Methionine + Formate + CO (R03472, EC 4.1.99.17). Catalysed by phosphomethylpyrimidine synthase: IR04_05245.
7) 4-Amino-2-methyl-5-(phosphooxymethyl)pyrimidine <=> 4-Amino-5-hydroxymethyl-2-methylpyrimidine diphosphate. ATP + 4-Amino-2-methyl-5-(phosphooxymethyl)pyrimidine <=> ADP + 4-Amino-5-hydroxymethyl-2-methylpyrimidine diphosphate (R04509, EC 2.7.4.7). Catalysed by hydroxymethylpyrimidine/phosphomethylpyrimidine kinase: IR04_11775.
8) 4-Amino-5-hydroxymethyl-2-methylpyrimidine diphosphate + 2-(2-Carboxy-4-methylthiazol-5-yl)ethyl phosphate <=> Thiamin monophosphate. Reaction R10712. No gene is listed for this step.
9) Thiamin monophosphate <=> Thiamin diphosphate. ATP + Thiamin monophosphate <=> ADP + Thiamin diphosphate (R00617, EC 2.7.4.16). Catalysed by thiamine-monophosphate kinase: IR04_16465.

[UDP-MurNAc biosynthesis, Fru-6P => UDP-MurNAc (module M00995, complete in this genome)]
1) D-Fructose 6-phosphate <=> D-Glucosamine 6-phosphate. L-Glutamine + D-Fructose 6-phosphate <=> L-Glutamate + D-Glucosamine 6-phosphate (R00768, EC 2.6.1.16). Catalysed by glutamine---fructose-6-phosphate transaminase (isomerizing): IR04_07455.
2) D-Glucosamine 6-phosphate <=> alpha-D-Glucosamine 1-phosphate. alpha-D-Glucosamine 1-phosphate <=> D-Glucosamine 6-phosphate (R02060, EC 5.4.2.10). Catalysed by phosphoglucosamine mutase: glmM (IR04_08140).
3) alpha-D-Glucosamine 1-phosphate <=> N-Acetyl-alpha-D-glucosamine 1-phosphate. Acetyl-CoA + alpha-D-Glucosamine 1-phosphate <=> CoA + N-Acetyl-alpha-D-glucosamine 1-phosphate (R05332, EC 2.3.1.157). Catalysed by bifunctional UDP-N-acetylglucosamine pyrophosphorylase / glucosamine-1-phosphate N-acetyltransferase: glmU (IR04_18905).
4) N-Acetyl-alpha-D-glucosamine 1-phosphate <=> UDP-N-acetyl-alpha-D-glucosamine. UTP + N-Acetyl-alpha-D-glucosamine 1-phosphate <=> Diphosphate + UDP-N-acetyl-alpha-D-glucosamine (R00416, EC 2.7.7.23). Catalysed by bifunctional UDP-N-acetylglucosamine pyrophosphorylase / glucosamine-1-phosphate N-acetyltransferase: glmU.
5) UDP-N-acetyl-alpha-D-glucosamine <=> UDP-N-acetyl-3-(1-carboxyvinyl)-D-glucosamine. Phosphoenolpyruvate + UDP-N-acetyl-alpha-D-glucosamine <=> UDP-N-acetyl-3-(1-carboxyvinyl)-D-glucosamine + Orthophosphate (R00660, EC 2.5.1.7). Catalysed by UDP-N-acetylglucosamine 1-carboxyvinyltransferase: IR04_17680.
